Nitrogen metabolism in Acidovorax sp. CF316
Subsystem of 1144317.0 (lanl/friendlyNets), a genome-scale metabolic model of Acidovorax sp. CF316. It holds 5 reactions and 8 genes.
The model file names no subsystems; reactions are grouped by the subsystem or pathway that their identifiers have in BiGG, VMH, KEGG or MetaCyc, so a group may be only a fragment of its pathway.

- 3 NADH + 5 H+ + Nitrite -> 2 H2O + 3 NAD + NH3 in the cytosol. ammonium-hydroxide:NADP+ oxidoreductase (EC 1.6.6.-, 1.7.1.15, 1.7.1.4), encoded by EJE49410.1 and (EJE51942.1 or EJE50578.1) and EJE50579.1.
- H+ + H2CO3 <-> H2O + CO2 in the cytosol. carbonate hydro-lyase (carbon-dioxide-forming) (EC 4.2.1.1), encoded by EJE51656.1 or EJE54404.1 or EJE49081.1.
- 3 NADPH + 5 H+ + Nitrite -> 2 H2O + 3 NADP + NH3 in the cytosol. Nitrite reductase (NAD(P)H) (EC 1.7.1.4), encoded by EJE51942.1 or EJE50578.1 or EJE50579.1.
- Cyanate + H+ + H2CO3 <-> Carbamate + CO2 in the cytosol. Cyanate C-N-lyase (EC 4.2.1.104), encoded by EJE48933.1.
- 2 H+ + Carbamate -> CO2 + NH3 in the cytosol. carbamate hydro-lyase (EC 3.5.1.110, 4.2.1.104), no gene assigned.

Genes: EJE49410.1, EJE51942.1, EJE50578.1, EJE50579.1, EJE51656.1, EJE54404.1, EJE49081.1, EJE48933.1